A KEGG organism pathway
Organism: Streptomyces sp. Go-475 (Prokaryotes > Bacteria > Actinomycetota > Streptomyces)
The steps and any description are KEGG's general ones. This genome's genes are matched to them by orthology.
Only part of this genome's gene assignments is listed here.

Genes:
* mmuM (C1703_31285): homocysteine S-methyltransferase [K00547; EC 2.1.1.10]

This pathway is Folate transport and metabolism - Streptomyces sp. Go-475.
KEGG pathway stpg04981
Class: Organismal Systems > Digestive system
